Glycolysis / Gluconeogenesis in an organism or community that the file does not name
Subsystem of iEcolC_1368 (pascalaldo/bigg_models_data), a genome-scale metabolic model of an organism or community that the file does not name. It holds 22 reactions and 33 genes.
The model file names no subsystems; reactions are grouped by the subsystem or pathway that their identifiers have in BiGG, VMH, KEGG or MetaCyc, so a group may be only a fragment of its pathway.

- D-Glycerate 2-phosphate ⇌ H2O + Phosphoenolpyruvate in the cytosol. enolase (EC 4.2.1.11), encoded by EcolC_0933.
- ADP + H+ + Phosphoenolpyruvate → ATP + Pyruvate in the cytosol. pyruvate kinase (EC 2.7.1.40), encoded by EcolC_1778 or EcolC_1955.
- CoA + NAD+ + Pyruvate → Acetyl-CoA + CO2 + NADH in the cytosol. pyruvate dehydrogenase (EC 1.2.1, 1.2.1.51, 1.2.4.1), encoded by EcolC_3545 and EcolC_3544 and EcolC_3543.
- ATP + H2O + Pyruvate → AMP + 2 H+ + Phosphoenolpyruvate + Phosphate in the cytosol. phosphoenolpyruvate synthase (EC 2.7.9.2), encoded by EcolC_1929.
- D-Glucose 1-phosphate + H2O → D-Glucose + Phosphate in the periplasm. Glucose-1-phosphatase (EC 3.1.3.10), encoded by EcolC_2593.
- D-Glycerate 2-phosphate ⇌ 3-Phospho-D-glycerate in the cytosol. phosphoglycerate mutase (EC 5.4.2.1, 5.4.2.11, 5.4.2.12), encoded by EcolC_0096 or EcolC_3661 or EcolC_2907.
- 3-Phospho-D-glycerate + ATP ⇌ 3-Phospho-D-glyceroyl phosphate + ADP in the cytosol. phosphoglycerate kinase (EC 2.7.2.3), encoded by EcolC_0784.
- Glyceraldehyde 3-phosphate + NAD+ + Phosphate ⇌ 3-Phospho-D-glyceroyl phosphate + H+ + NADH in the cytosol. glyceraldehyde-3-phosphate dehydrogenase (EC 1.2.1.12, 1.2.1.59), encoded by EcolC_1853.
- D-Fructose 6-phosphate ⇌ Dihydroxyacetone + Glyceraldehyde 3-phosphate in the cytosol. fructose 6-phosphate aldolase (EC 4.1.2), encoded by EcolC_2819 or EcolC_4069.
- D-Fructose 1,6-bisphosphate ⇌ Dihydroxyacetone phosphate + Glyceraldehyde 3-phosphate in the cytosol. fructose-bisphosphate aldolase (EC 4.1.2.13), encoded by EcolC_1550 or EcolC_1859 or EcolC_0785.
- Dihydroxyacetone phosphate ⇌ Glyceraldehyde 3-phosphate in the cytosol. triose-phosphate isomerase (EC 5.3.1.1), encoded by EcolC_4099.
- D-Fructose 1,6-bisphosphate + H2O → D-Fructose 6-phosphate + Phosphate in the cytosol. fructose-bisphosphatase (EC 3.1.3.11), encoded by EcolC_4093 or EcolC_3779 or EcolC_0780.
- ATP + D-Fructose 6-phosphate → ADP + D-Fructose 1,6-bisphosphate + H+ in the cytosol. phosphofructokinase (EC 2.7.1.11), encoded by EcolC_4102 or EcolC_1909.
- D-Glucose 6-phosphate ⇌ D-Fructose 6-phosphate in the cytosol. glucose-6-phosphate isomerase (EC 5.3.1.9), encoded by EcolC_4005.
- D-Glucose 6-phosphate + H2O → D-Glucose + Phosphate in the cytosol. glucose-6-phosphate phosphatase (EC 3.1.3.58, 3.1.3.9), encoded by EcolC_2822.
- ATP + D-Glucose → ADP + D-Glucose 6-phosphate + H+ in the cytosol. hexokinase (D-glucose:ATP) (EC 2.7.1.1, 2.7.1.2), encoded by EcolC_1281.
- Glycogen → branching glycogen in the cytosol. 1,4-alpha-glucan branching enzyme (glycogen -> bglycogen) (EC 2.4.1.18), encoded by EcolC_0280.
- branching glycogen + Phosphate → D-Glucose 1-phosphate in the cytosol. glycogen phosphorylase (EC 2.4.1.1), encoded by EcolC_0296 or EcolC_0284.
- ATP + D-Glucose 1-phosphate + H+ → ADPglucose + Diphosphate in the cytosol. glucose-1-phosphate adenylyltransferase (EC 2.7.7.27), encoded by EcolC_0282.
- ADPglucose → ADP + Glycogen + H+ in the cytosol. glycogen synthase (ADPGlc) (EC 2.4.1.21), encoded by EcolC_0283.
- Glycogen + Phosphate → D-Glucose 1-phosphate in the cytosol. glycogen phosphorylase, encoded by EcolC_0284 or EcolC_0296.
- branching glycogen → Glycogen in the cytosol. glycogen debranching enzyme (bglycogen -> glycogen) (EC 2.4.1.18), encoded by EcolC_0281.